Path2Models BMID000000141497: Valine, leucine and isoleucine biosynthesis
Organism: Acidithiobacillus ferrooxidans (strain ATCC 23270 / DSM 14882 / NCIB 8455)
24 reactions and 22 genes.
The model assigns no subsystems; reactions are grouped by the KEGG pathway of their KEGG reaction, so a group may be only a fragment of its pathway. Arrows are two-way because the pipeline did not curate directions.

- H2O + citraconate(2-) ⇌ D-erythro-3-methylmalate(2-) in the intracellular. R03898 (EC 4.2.1.35), encoded by leuC or leuD. KEGG R03898.
- NADH(2-) + CO(2) + 2-oxobutanoate ⇌ D-erythro-3-methylmalate(2-) + NAD(+) in the intracellular. (2R,3S)-3-methylmalate:NAD+ oxidoreductase (EC 1.1.1.85, 1.1.1.n5), encoded by leuB. KEGG R00994.
- H(+) + NADH(2-) + (2S)-2-isopropyl-3-oxosuccinate(2-) ⇌ NAD(+) + (2R,3S)-3-isopropylmalate(2-) in the intracellular. 3-Isopropylmalate:NAD+ oxidoreductase (EC 1.1.1.85), encoded by leuB or MetaCyc_GH3S_2070_MONOMER. KEGG R04426.
- (2R,3S)-3-isopropylmalate(2-) ⇌ 2-isopropylmaleate(2-) + H2O in the intracellular. 3-Isopropylmalate hydro-lyase (EC 4.2.1.33), encoded by leuC or leuD or MetaCyc_GH3S_624_MONOMER or MetaCyc_GH3S_626_MONOMER. KEGG R04001.
- (2S)-2-isopropylmalate(2-) ⇌ 2-isopropylmaleate(2-) + H2O in the intracellular. 2-Isopropylmalate hydro-lyase (EC 4.2.1.33), encoded by leuC or leuD or MetaCyc_GH3S_624_MONOMER or MetaCyc_GH3S_626_MONOMER. KEGG R03968.
- H(+) + NADH(2-) + NH4(+) + 4-methyl-2-oxopentanoate ⇌ L-leucine zwitterion + H2O + NAD(+) in the intracellular. L-leucine:NAD+ oxidoreductase (deaminating) (EC 1.4.1.9), encoded by AFE_RS02570. KEGG R01088.
- 4-methyl-2-oxopentanoate + L-glutamate ⇌ L-leucine zwitterion + 2-oxoglutarate in the intracellular. L-Leucine:2-oxoglutarate aminotransferase (EC 2.6.1.42, 2.6.1.6, 2.6.1.67), encoded by AFE_RS02570 or MetaCyc_GH3S_547_MONOMER. KEGG R01090.
- 3-methyl-2-oxobutanoate + L-glutamate ⇌ L-valine zwitterion + 2-oxoglutarate in the intracellular. L-Valine:2-oxoglutarate aminotransferase (EC 2.6.1.42, 2.6.1.6), encoded by AFE_RS02570 or MetaCyc_GH3S_547_MONOMER. KEGG R01214.
- 2-oxoglutarate + L-isoleucine zwitterion ⇌ (S)-3-methyl-2-oxovalerate + L-glutamate in the intracellular. L-Isoleucine:2-oxoglutarate aminotransferase (EC 2.6.1.42, 2.6.1.67), encoded by AFE_RS02570 or MetaCyc_GH3S_547_MONOMER. KEGG R02199.
- H2O + (S)-3-methyl-2-oxovalerate ⇌ (2R,3R)-2,3-dihydroxy-3-methylpentanoate in the intracellular. (R)-2,3-Dihydroxy-3-methylpentanoate hydro-lyase (EC 4.2.1.9), encoded by ilvD or ilvD or MetaCyc_GH3S_662_MONOMER or MetaCyc_GH3S_1669_MONOMER. KEGG R05070.
- H(+) + (R)-3-hydroxy-3-methyl-2-oxopentanoate + NADPH ⇌ (2R,3R)-2,3-dihydroxy-3-methylpentanoate + NADP(+) in the intracellular. (R)-2,3-Dihydroxy-3-methylpentanoate:NADP+ oxidoreductase (isomerizing) (EC 1.1.1.86), encoded by ilvC. KEGG R05068.
- H(+) + 3-hydroxy-3-methyl-2-oxobutanoate + NADPH ⇌ NADP(+) + 2,3-dihydroxy-3-methylbutanoate in the intracellular. (R)-2,3-Dihydroxy-3-methylbutanoate:NADP+ oxidoreductase (isomerizing) (EC 1.1.1.86), encoded by ilvC. KEGG R04440.
- 2,3-dihydroxy-3-methylbutanoate ⇌ H2O + 3-methyl-2-oxobutanoate in the intracellular. 2,3-Dihydroxy-3-methylbutanoate hydro-lyase (EC 4.2.1.9), encoded by ilvD or ilvD or MetaCyc_GH3S_662_MONOMER or MetaCyc_GH3S_1669_MONOMER. KEGG R01209, R04441.
- H2O + acetyl-CoA(4-) + 3-methyl-2-oxobutanoate ⇌ H(+) + CoA + (2S)-2-isopropylmalate(2-) in the intracellular. acetyl-CoA:3-methyl-2-oxobutanoate C-acetyltransferase (thioester-hydrolysing, carboxymethyl-forming) (EC 2.3.3.13, 4.1.3.12), encoded by AFE_RS09205 or AFE_RS11900 or MetaCyc_GH3S_1985_MONOMER or MetaCyc_GH3S_2591_MONOMER. KEGG R01213.
- 3-methyl-2-oxobutanoate + L-alanine zwitterion ⇌ L-valine zwitterion + pyruvate in the intracellular. L-Valine:pyruvate aminotransferase (EC 2.6.1.66), encoded by AFE_RS02570. KEGG R01215.
- H(+) + 2-oxobutanoate + pyruvate ⇌ (S)-2-hydroxy-2-ethyl-3-oxobutanoate + CO(2) in the intracellular. pyruvate:2-oxobutanoate acetaldehydetransferase (decarboxylating) (EC 2.2.1.6, 4.1.3.18), encoded by ilvB or ilvN or MetaCyc_GH3S_745_MONOMER or MetaCyc_GH3S_746_MONOMER. KEGG R08648.
- (S)-2-hydroxy-2-ethyl-3-oxobutanoate ⇌ (R)-3-hydroxy-3-methyl-2-oxopentanoate in the intracellular. (S)-2-Aceto-2-hydroxybutanoate:NADP+ oxidoreductase (isomerizing) (EC 1.1.1.86, 5.4.99.3), encoded by ilvC. KEGG R05069.
- H(+) + 2 pyruvate ⇌ CO(2) + 2-acetyllactate in the intracellular. pyruvate:pyruvate acetaldehydetransferase (decarboxylating) (EC 2.2.1.6, 4.1.3.18), encoded by ilvB or ilvN or MetaCyc_GH3S_745_MONOMER or MetaCyc_GH3S_746_MONOMER. KEGG R00006, R00226.
- 3-hydroxy-3-methyl-2-oxobutanoate ⇌ 2-acetyllactate in the intracellular. 2-Acetolactate methylmutase (EC 1.1.1.86, 5.4.99.3), encoded by ilvC. KEGG R03052, R05071.
- H(+) + (2S)-2-isopropyl-3-oxosuccinate(2-) ⇌ CO(2) + 4-methyl-2-oxopentanoate in the intracellular. R01652 (EC 1.1.1.85), encoded by leuB. KEGG R01652.
- H(+) + NADH(2-) + NH4(+) + 3-methyl-2-oxobutanoate ⇌ L-valine zwitterion + H2O + NAD(+) in the intracellular. L-Valine:NAD+ oxidoreductase(deaminating) (EC 1.4.1.23, 1.4.1.9), encoded by AFE_RS02570. KEGG R01434.
- H2O + L-isoleucine zwitterion + NAD(+) ⇌ H(+) + NADH(2-) + NH4(+) + (S)-3-methyl-2-oxovalerate in the intracellular. L-Isoleucine:NAD+ oxidoreductase(deaminating) (EC 1.4.1.9), encoded by AFE_RS02570. KEGG R02196.
- NH4(+) + 2-oxobutanoate ⇌ L-threonine zwitterion in the intracellular. L-threonine ammonia-lyase (2-oxobutanoate-forming) (EC 4.3.1.19), encoded by ilvA or MetaCyc_GH3S_722_MONOMER. KEGG R00996.
- H2O + citraconate(2-) ⇌ D-citramalate(2-) in the intracellular. (R)-2-Methylmalate hydro-lyase (EC 4.2.1.35), encoded by leuC or leuD. KEGG R03896.

Genes: ilvA, MetaCyc_GH3S_722_MONOMER, AFE_RS02570, MetaCyc_GH3S_547_MONOMER, leuC, leuD, leuB, ilvC, MetaCyc_GH3S_624_MONOMER, MetaCyc_GH3S_626_MONOMER, MetaCyc_GH3S_2070_MONOMER, AFE_RS09205, AFE_RS11900, MetaCyc_GH3S_1985_MONOMER, MetaCyc_GH3S_2591_MONOMER, ilvD, MetaCyc_GH3S_662_MONOMER, MetaCyc_GH3S_1669_MONOMER, ilvB, ilvN, MetaCyc_GH3S_745_MONOMER, MetaCyc_GH3S_746_MONOMER